GCA_003697165.2 (dienerlab/2026_strain_course): PWY-8140
Organism: an organism or community that the file does not name
5 reactions and 6 genes.

reaction | equation | compartment | EC | gene rule | PMID
glutamine racemase | L-Glutamine <-> D-Glutamine | cytosol | 5.1.1.10, 5.1.1.1 | CP033092_2_2262 or CP033092_2_2653 or CP033092_2_4226 or CP033092_2_705 or CP033092_2_938 or CP033092_2_965 | -
serine racemase | L-Serine <-> D-Serine | cytosol | 5.1.1.10, 5.1.1.1 | CP033092_2_2262 or CP033092_2_2653 or CP033092_2_4226 or CP033092_2_705 or CP033092_2_938 or CP033092_2_965 | -
ornithine racemase | Ornithine <-> D-Ornithine | cytosol | 5.1.1.10, 5.1.1.1 | CP033092_2_2262 or CP033092_2_2653 or CP033092_2_4226 or CP033092_2_705 or CP033092_2_938 or CP033092_2_965 | -
2-Amino-3-mercaptopropionic acid racemase | L-Cysteine <-> D-Cysteine | cytosol | 5.1.1.10, 5.1.1.1 | CP033092_2_2262 or CP033092_2_2653 or CP033092_2_4226 or CP033092_2_705 or CP033092_2_938 or CP033092_2_965 | -
amino-acid racemase | L-Amino acid <-> D-Amino acid | cytosol | 5.1.1.10, 5.1.1.1 | CP033092_2_2262 or CP033092_2_2653 or CP033092_2_4226 or CP033092_2_705 or CP033092_2_938 or CP033092_2_965 | -